Alternate Carbon Metabolism in Pseudomonas putida KT2440
Subsystem of prepared_model (Unsaif/metabolic_modelling_advancements), a genome-scale metabolic model of Pseudomonas putida KT2440. It holds 63 reactions and 88 genes.
The model file names no subsystems; reactions are grouped by the subsystem or pathway that their identifiers have in BiGG, VMH, KEGG or MetaCyc, so a group may be only a fragment of its pathway.

reaction | equation | compartment | EC | gene rule | PMID
ALLTAMH: Allantoate amidohydrolase | Allantoate + 2 H2O + 2 H+ -> CO2 + 2 Ammonium + (-)-Ureidoglycolate | cytosol | 3.5.3.9 | allE [PP_3530] or PP_0614 or hyuC [PP_4034] | -
ALTRH: Altronate hydrolase | D-Altronate -> 2-Dehydro-3-deoxy-D-gluconate + H2O | cytosol | 4.2.1.7 | PP_2834 | -
DDGLK: 2-dehydro-3-deoxygluconokinase | 2-Dehydro-3-deoxy-D-gluconate + ATP -> 2-Dehydro-3-deoxy-D-gluconate 6-phosphate + ADP + H+ | cytosol | 2.7.1.45, 2.7.1.178 | kguK [PP_3378] | -
ARGDr: Arginine deiminase | L-Arginine + H2O -> L-Citrulline + Ammonium | cytosol | 3.5.3.6 | arcA [PP_1001] | -
CYTDH: Cytidine hydrolase | Cytidine + H2O -> Cytosine + D-Ribose | cytosol | 3.2.2.3, 3.2.2.8 | Nuh [PP_2460] | -
RBK: Ribokinase | ATP + D-Ribose -> ADP + H+ + Alpha-D-Ribose 5-phosphate | cytosol | 2.7.1.15 | rbsK [PP_2458] | -
PPM: Phosphopentomutase | Alpha-D-Ribose 1-phosphate <-> Alpha-D-Ribose 5-phosphate | cytosol | 5.4.2.7, 5.4.2.2 | cpsG [PP_1777] or algC [PP_5288] | -
FRUK: Fructose-1-phosphate kinase | ATP + D-Fructose 1-phosphate -> ADP + D-Fructose 1,6-bisphosphate + H+ | cytosol | 2.7.1.56 | fruK [PP_0794] | -
G2PP: Glycerol-2-phosphate phosphatase | Glycerol 2-phosphate + H2O -> Glycerol + Phosphate | cytosol | 3.1.3.19 | suhB [PP_0838] | -
GLYK: Glycerol kinase | ATP + Glycerol -> ADP + Glycerol 3-phosphate + H+ | cytosol | 2.7.1.30 | glpK [PP_1075] | -
G3PD2: Glycerol-3-phosphate dehydrogenase (NADP) | Glycerol 3-phosphate + NADP+ <-> Dihydroxyacetone phosphate + H+ + NADPH | cytosol | 1.1.1.94 | gpsA [PP_4169] | -
ALCD19: Alcohol dehydrogenase (glycerol) | D-Glyceraldehyde + H+ + NADH <-> Glycerol + NAD+ | cytosol | 1.1.1.72, 1.1.1.21 | aldB-I [PP_0545] or PP_2694 or frmA [PP_1616] | -
GALCTD: Galactarate dehydratase | D-Galactarate -> 5-Dehydro-4-deoxy-D-glucarate + H2O | cytosol | 4.2.1.42 | garD [PP_3601] | -
GGGABAH: Gamma-glutamyl-gamma-aminobutyric acid hydrolase | Gamma-glutamyl-gamma aminobutyric acid + H2O -> 4-Aminobutanoate + L-Glutamate | cytosol | 3.5.1.94 | PP_3598 or PP_5298 or spuA [PP_2179] or PP_1842 | -
GGPTRCS: Gamma glutamyl putrescine synthase | ATP + L-Glutamate + Putrescine -> ADP + Gamma-glutamyl-putrescine + H+ + Phosphate | cytosol | 6.3.1.11 | PP_3148 or PP_4399 or PP_4547 or spuB [PP_5183] or spuI [PP_5184] or puuA-II [PP_5299] or puuA-I [PP_2178] | -
GGPTRCO: Gamma glutamyl putrescine oxidase | Gamma-glutamyl-putrescine + H2O + O2 -> Gamma-glutamyl-gamma-butyraldehyde + Hydrogen peroxide + Ammonium | cytosol | - | puuB [PP_2448] or PP_3146 or PP_4548 or PP_4020 or PP_5273 | -
GLCRD: Glucarate dehydratase | D-Glucarate -> 5-Dehydro-4-deoxy-D-glucarate + H2O | cytosol | 4.2.1.40 | gudD [PP_4757] | -
HPYRRx: Hydroxypyruvate reductase (NADH) | H+ + Hydroxypyruvate + NADH <-> (R)-Glycerate + NAD+ | cytosol | 1.1.1.26, 1.1.1.29, 1.1.1.81 | hprA [PP_0762] | -
TRSARr: Tartronate semialdehyde reductase | 2-Hydroxy-3-oxopropanoate + H+ + NADH <-> (R)-Glycerate + NAD+ | cytosol | 1.1.1.60 | glxR [PP_4299] | -
GNK: Gluconokinase | ATP + D-Gluconate -> 6-Phospho-D-gluconate + ADP + H+ | cytosol | 2.7.1.12 | gnuK [PP_3416] | -
HPYRI: Hydroxypyruvate isomerase | Hydroxypyruvate <-> 2-Hydroxy-3-oxopropanoate | cytosol | 5.3.1.22 | hyi [PP_4298] | -
HPYRRy: Hydroxypyruvate reductase (NADPH) | H+ + Hydroxypyruvate + NADPH -> (R)-Glycerate + NADP+ | cytosol | 1.1.1.79, 1.1.1.81 | ttuD [PP_4300] | -
LCADi: Lactaldehyde dehydrogenase | H2O + L-Lactaldehyde + NAD+ -> 2 H+ + L-Lactate + NADH | cytosol | 1.2.1.22 | aldB-I [PP_0545] or PP_2694 | -
MBCOAi: 3-Methylbutanoyl-CoA:(acceptor) 2,3-oxidoreductase | FAD + Isovaleryl-CoA -> 3-Methylbut-2-enoyl-CoA + FADH2 | cytosol | 1.3.99.10, 1.3.8.7, 1.3.8.4 | ivd [PP_4064] | -
MCITS: 2-methylcitrate synthase | H2O + Oxaloacetate + Propanoyl-CoA -> 2-Methylcitrate + CoA + H+ | cytosol | 2.3.3.5 | prpC [PP_2335] | -
MCITD: 2-methylcitrate dehydratase | 2-Methylcitrate -> Cis-2-Methylaconitate + H2O | cytosol | 4.2.1.79 | prpD [PP_2338] | -
MICITDr: 2-methylisocitrate dehydratase | Cis-2-Methylaconitate + H2O <-> Methylisocitrate | cytosol | 4.2.1.99 | acnA-II [PP_2336] | -
MCITL2: Methylisocitrate lyase | Methylisocitrate <-> Pyruvate + Succinate | cytosol | 4.1.3.30 | mmgF [PP_2334] | -
PPCSCT: Propanoyl-CoA: succinate CoA-transferase | Propanoyl-CoA + Succinate -> Propionate (n-C3:0) + Succinyl-CoA | cytosol | 2.8.3.1 | scpC [PP_0154] | -
OP4ENH: 2-oxopent-4-enoate hydratase | H2O + 2-Oxopent-4-enoate -> 4-Hydroxy-2-oxopentanoate | cytosol | 4.2.1.80 | pWW0_094 | -
HOPNTAL: 4-hydroxy-2-oxopentanoate aldolase | 4-Hydroxy-2-oxopentanoate -> Acetaldehyde + Pyruvate | cytosol | 4.1.3.39, 4.1.2.n4 | pWW0_092 | -
ALDD2y: Aldehyde dehydrogenase (acetaldehyde, NADP) | Acetaldehyde + H2O + NADP+ -> Acetate + 2 H+ + NADPH | cytosol | 1.2.1.4, 1.2.1.-, 1.2.1.5 | yqhD [PP_2492] | -
ALDD2x: Aldehyde dehydrogenase (acetaldehyde, NAD) | Acetaldehyde + H2O + NAD+ -> Acetate + 2 H+ + NADH | cytosol | 1.2.1.3, 1.2.1.5 | PP_2589 or aldB-I [PP_0545] or PP_2694 | -
PGLYCP: Phosphoglycolate phosphatase | 2-Phosphoglycolate + H2O -> Glycolate + Phosphate | cytosol | 3.1.3.18 | PP_0416 or gph [PP_1764] | -
PGMT: Phosphoglucomutase | D-Glucose 1-phosphate <-> D-Glucose 6-phosphate | cytosol | 5.4.2.2, 5.4.2.8, 5.4.2.5 | cpsG [PP_1777] or algC [PP_5288] or pgm [PP_3578] | -
PMANM: Phosphomannomutase | D-Mannose 1-phosphate <-> D-Mannose 6-phosphate | cytosol | 5.4.2.8 | cpsG [PP_1777] or algC [PP_5288] | -
MAN6PI: Mannose-6-phosphate isomerase | D-Mannose 6-phosphate <-> D-Fructose 6-phosphate | cytosol | 5.3.1.8 | algA [PP_1277] or PP_1776 | -
PTA2: Phosphate acetyltransferase | Phosphate + Propanoyl-CoA -> CoA + Propanoyl phosphate | cytosol | 2.3.1.8, 2.3.1.222 | pta [PP_0774] | -
R1PK: Ribose 1-phosphokinase | ATP + Alpha-D-Ribose 1-phosphate -> ADP + H+ + D-Ribose 1,5-bisphosphate | cytosol | - | - | -
R15BPK: Ribose-1,5-bisphosphokinase | ATP + D-Ribose 1,5-bisphosphate -> ADP + 5-Phospho-alpha-D-ribose 1-diphosphate | cytosol | 2.7.4.23 | phnN [PP_4469] | -
TAUDO: Taurine dioxygenase | 2-Oxoglutarate + O2 + Taurine -> Aminoacetaldehyde + CO2 + H+ + Sulfite + Succinate | cytosol | 1.14.11.17 | atsK [PP_0230] or PP_0169 | -
UDPG4E: UDPglucose 4-epimerase | UDPglucose <-> UDPgalactose | cytosol | 5.1.3.2 | galE [PP_3129] or PP_0551 or wbpV [PP_1803] | -
URIH: Uridine hydrolase | H2O + Uridine -> D-Ribose + Uracil | cytosol | 3.2.2.3 | Nuh [PP_2460] | -
VCOAD: Acyl-CoA dehydrogenase (pentanoyl-CoA) | FAD + Pentanoyl-CoA <-> FADH2 + Pent-2-enoyl-CoA | cytosol | - | fadE [PP_1893] or acd [PP_2216] | -
2HESR: 2-hydroxyethyldisulfide reductase | 2-hydroxyethyldisulfide + 2 Reduced glutathione -> Oxidized glutathione + 2 Mercaptoethanol | cytosol | - | yghU [PP_2933] | -
CURR: NADPH-dependent curcumin reductase | Curcumin + H+ + NADPH -> Dihydrocurcumin + NADP+ | cytosol | - | curA [PP_2476] | -
DHCURR: NADPH-dependent dihydrocurcumin reductase | Dihydrocurcumin + H+ + NADPH -> NADP+ + Tetrahydrocurcumin | cytosol | - | curA [PP_2476] | -
A5PISO: Arabinose-5-phosphate isomerase | D-Ribulose 5-phosphate <-> D-Arabinose 5-phosphate | cytosol | 5.3.1.13 | kdsD [PP_0957] or PP_1806 | -
ADNUC: Adenosine hydrolase | Adenosine + H2O -> Adenine + D-Ribose | cytosol | 3.2.2.8, 3.2.2.7, 3.2.2.1 | Nuh [PP_2460] | -
ALDD19xr: Aldehyde dehydrogenase (phenylacetaldehyde, NAD) | H2O + NAD+ + Phenylacetaldehyde -> 2 H+ + NADH + Phenylacetic acid | cytosol | 1.2.1.5, 1.2.1.39 | aldB-II [PP_2680] or (peaE [PP_3463] and PP_3464 and PP_3465) | -
PACCOAL: Phenylacetate-CoA ligase | ATP + CoA + Phenylacetic acid -> AMP + Phenylacetyl-CoA + Diphosphate | cytosol | 6.2.1.30 | paaK [PP_3279] | -
PACCOAE: Ring 1,2-phenylacetyl-CoA epoxidase (NADPH) | H+ + NADPH + O2 + Phenylacetyl-CoA -> H2O + NADP+ + Ring 1,2-epoxyphenylacetyl-CoA | cytosol | - | paaE [PP_3274] and paaD [PP_3275] and paaC [PP_3276] and paaB [PP_3277] and paaA [PP_3278] | -
REPHACCOAI: Ring 1,2-epoxyphenylacetyl-CoA isomerase (oxepin-CoA forming) | Ring 1,2-epoxyphenylacetyl-CoA <-> 2-oxepin-2(3H)-ylideneacetyl-CoA | cytosol | - | paaG [PP_3283] | -
OXCOAHDH: Oxepin-CoA hydrolase/ 3-oxo-5,6-dehydrosuberyl-CoA semialdehyde dehydrogenase (NADP+) | 2-oxepin-2(3H)-ylideneacetyl-CoA + 2 H2O + NADP+ -> 3-oxo-5,6-dehydrosuberyl-CoA + 2 H+ + NADPH | cytosol | - | paaZ [PP_3270] | -
OXDHCOAT: 3-oxo-5,6-dehydrosuberyl-CoA thiolase | 3-oxo-5,6-dehydrosuberyl-CoA + CoA -> 2,3-dehydroadipyl-CoA + Acetyl-CoA | cytosol | 2.3.1.223 | paaG [PP_3283] and paaJ [PP_3280] | -
DHACOAH: 2,3-dehydroadipyl-CoA hydratase | 2,3-dehydroadipyl-CoA + H2O <-> (3S)-3-Hydroxyadipyl-CoA | cytosol | 4.2.1.17 | paaF [PP_3284] | -
HADPCOADH3: 3-hydroxyadipyl-CoA dehydrogenase (NAD+) | (3S)-3-Hydroxyadipyl-CoA + NAD+ <-> H+ + NADH + 3-Oxoadipyl-CoA | cytosol | 1.1.1.35, 1.1.1.157 | paaH [PP_3282] | -
ALDD3y_copy1: Aldehyde dehydrogenase (propanal, NADP) | H2O + NADP+ + Propanal -> 2 H+ + NADPH + Propionate (n-C3:0) | cytosol | - | - | -
ALDD4: Aldehyde dehydrogenase (butanal, NAD) | Butanal + H2O + NAD+ -> Butyrate (n-C4:0) + 2 H+ + NADH | cytosol | - | - | -
MOTH1: Maltooligosyltrehalose trehalohydrolase (maltosyltrehalose) | H2O + Maltosyltrehalose -> Maltose + Trehalose | cytosol | - | treZ [PP_4051] | -
MTI: Maltose trehalose isomerase | Trehalose <-> Maltose | cytosol | 5.4.99.16 | treSB [PP_4059] or treSA [PP_2918] | -
AMALT1: Amylomaltase (maltotriose) | Maltose + Maltotriose <-> D-Glucose + Maltotetraose | cytosol | 2.4.1.25 | malQ [PP_4052] | -
MOTS1: Maltooligosyltrehalose synthase (maltotetraose) | Maltotetraose -> Maltosyltrehalose | cytosol | - | treY [PP_4053] | -

Genes: allE, PP_0614, hyuC, PP_2834, arcA, Nuh, paaF, fruK, suhB, gpsA, garD, PP_3598, PP_5298, spuA, PP_1842, puuB, PP_3146, PP_4548, PP_4020, PP_5273, PP_3148, PP_4399, PP_4547, spuB, spuI, puuA-II, puuA-I, gudD, hprA, glpK, gnuK, paaH, pWW0_092, hyi, ttuD, aldB-I, PP_2694, algA, PP_1776, ivd, prpD, mmgF, prpC, acnA-II, treZ, treY, treSB, treSA, pWW0_094, paaZ, paaG, paaJ, paaE, paaD, paaC, paaB, paaA, paaK, PP_0416, gph, cpsG, algC, pgm, scpC, pta, phnN, rbsK, atsK, PP_0169, glxR, galE, PP_0551, wbpV, fadE, acd, yghU, yqhD, malQ, curA, kdsD, PP_1806, frmA, aldB-II, peaE, PP_3464, PP_3465, PP_2589, kguK